glycine betaine degradation I in an organism or community that the file does not name
Subsystem of C_acetobutylicum (DriesClose/Validation-PaRMMoSaHN), a genome-scale metabolic model of an organism or community that the file does not name. It holds 6 reactions and 4 genes.

1. Trimethylaminoacetate:L-homosysteine S-methyltransferase (rxn02028_c0), EC 2.1.1.5
   Homocysteine + BET -> L-Methionine + Dimethylglycine  (cytosol)
   Genes: BCPNCO_03130

2. L-serine ammonia-lyase (rxn00165_c0), EC 4.3.1.17, 4.2.1.13
   L-Serine -> Pyruvate + NH3  (cytosol)
   Genes: BCPNCO_03605 and BCPNCO_03610

3. L-Serine hydro-lyase (deaminating) (rxn00426_c0), EC 4.3.1.17, 4.2.1.13
   L-Serine <-> H2O + Dehydroalanine  (cytosol)
   Genes: BCPNCO_03605 and BCPNCO_03610

4. 2-Aminoacrylate aminohydrolase (rxn14245_c0), EC 4.3.1.17, 4.2.1.13
   H2O + Dehydroalanine -> Pyruvate + NH3  (cytosol)
   Genes: BCPNCO_03605 and BCPNCO_03610

5. 5,10-Methylenetetrahydrofolate:glycine hydroxymethyltransferase (rxn00692_c0), EC 2.1.2.1
   H2O + Glycine + 5-10-Methylenetetrahydrofolate <-> L-Serine + Tetrahydrofolate  (cytosol)
   Genes: BCPNCO_11595

6. 5,10-methylenetetrahydromethanopterin:glycine hydroxymethyltransferase (rxn15964_c0), EC 2.1.2.1
   L-Serine + H4MPT -> H2O + Glycine + 5,10-Methylenetetrahydromethanopterin  (cytosol)
   Genes: BCPNCO_11595